Fatty acid metabolism - Halolamina sp. CBA1230
KEGG pathway haln01212
Organism: Halolamina sp. CBA1230 (Prokaryotes > Archaea > Methanobacteriota > Halolamina)
Derived from the reference map by orthology, which does not show that the pathway is active here.
Only part of this genome's gene assignments is listed here.
Class: Pathway map

Reactions:
  3-Oxopalmitoyl-CoA <=> Tetradecanoyl-CoA + Acetyl-CoA. Tetradecanoyl-CoA + Acetyl-CoA <=> CoA + 3-Oxopalmitoyl-CoA (R03991, EC 2.3.1.16). Catalysed by acetyl-CoA acyltransferase: B4589_011770.
  3-Oxotetradecanoyl-CoA <=> Lauroyl-CoA + Acetyl-CoA. Lauroyl-CoA + Acetyl-CoA <=> CoA + 3-Oxotetradecanoyl-CoA (R03858, EC 2.3.1.16). Catalysed by acetyl-CoA acyltransferase: B4589_011770.
  3-Oxododecanoyl-CoA <=> Decanoyl-CoA + Acetyl-CoA. Decanoyl-CoA + Acetyl-CoA <=> CoA + 3-Oxododecanoyl-CoA (R04742, EC 2.3.1.16). Catalysed by acetyl-CoA acyltransferase: B4589_011770.
  3-Oxodecanoyl-CoA <=> Octanoyl-CoA + Acetyl-CoA. Octanoyl-CoA + Acetyl-CoA <=> CoA + 3-Oxodecanoyl-CoA (R03778, EC 2.3.1.16). Catalysed by acetyl-CoA acyltransferase: B4589_011770.
  3-Oxooctanoyl-CoA <=> Hexanoyl-CoA + Acetyl-CoA. Hexanoyl-CoA + Acetyl-CoA <=> CoA + 3-Oxooctanoyl-CoA (R04747, EC 2.3.1.16). Catalysed by acetyl-CoA acyltransferase: B4589_011770.
  3-Oxohexanoyl-CoA <=> Butanoyl-CoA + Acetyl-CoA. Acetyl-CoA + Butanoyl-CoA <=> CoA + 3-Oxohexanoyl-CoA (R01177, EC 2.3.1.16, 2.3.1.9). Catalysed by acetyl-CoA C-acetyltransferase: B4589_001175, B4589_001855, B4589_015230; acetyl-CoA acyltransferase: B4589_011770.
  Acetoacetyl-CoA <=> Acetyl-CoA. 2 Acetyl-CoA <=> CoA + Acetoacetyl-CoA (R00238, EC 2.3.1.16, 2.3.1.9). Catalysed by acetyl-CoA C-acetyltransferase: B4589_001175, B4589_001855, B4589_015230; acetyl-CoA acyltransferase: B4589_011770.
  Acetyl-CoA => Malonyl-CoA. ATP + Acetyl-CoA + HCO3- <=> ADP + Orthophosphate + Malonyl-CoA (R00742, EC 6.4.1.2). Catalysed by acetyl-CoA/propionyl-CoA/long-chain acyl-CoA carboxylase, biotin carboxylase, biotin carboxyl carrier protein: B4589_006485.

Related pathways:
  Citrate cycle (TCA cycle)
